One subsystem of Results_IEM_Recon3DStar (opencobra/COBRA.papers), a genome-scale metabolic model of Homo sapiens: 45 reactions and 28 genes.

reaction | equation | compartment | EC | gene rule | PMID
Aminoacetone:Oxygen Oxidoreductase (Deaminating) (Flavin-Containing) | H2O + O2 + Aminoacetone -> Hydrogen peroxide + Ammonium + Methylglyoxal | cytosol | 1.4.3.6 | AOC3 | 10328770, 12878330
Choline Dehydrogenase (FAD Acceptor), Mitochondrial | FAD + Choline -> FADH2 + Betaine aldehyde | mitochondrion | 1.1.99.1 | CHDH | 15321791
Betaine-Aldehyde Dehydrogenase, Mitochondrial | H2O + NAD+ + Betaine aldehyde -> 2 H+ + NADH + Glycine betaine | mitochondrion | 1.2.1.8 | - | 15321791
Dimethylglycine Dehydrogenase, Mitochondrial | H2O + FAD + N,N-Dimethylglycine -> FADH2 + Formaldehyde + Sarcosine | mitochondrion | 1.5.99.2 | DMGDH | 10767172, 1123190
Glycine Hydroxymethyltransferase, Reversible, Mitochondrial | 5,6,7,8-Tetrahydrofolate + L-Serine <-> H2O + Glycine + 5,10-Methylenetetrahydrofolate | mitochondrion | - | SHMT2 or SHMT1 | 15238248, 8602861, 9857012
5-Aminolevulinate Synthase | H+ + Glycine + Succinyl-CoA -> CoA + CO2 + 5-Amino-4-oxopentanoate | mitochondrion | 2.3.1.37 | ALAS2 or GCAT or ALAS1 or ALAS1 | 2263504
Glycine-Cleavage Complex (Lipoamide), Mitochondrial | H+ + Glycine + Lipoamide C8H15NOS2 <-> CO2 + S aminomethyldihydrolipoamide C9H21N2OS2 | mitochondrion | 2.4.1.88 | AMT and DLD and GLDC and GCSH | 10506200
Glycine-Cleavage System (Lipoamide) Irreversible, Mitochondrial | 5,6,7,8-Tetrahydrofolate + S aminomethyldihydrolipoamide C9H21N2OS2 -> Ammonium + 5,10-Methylenetetrahydrofolate + Dihydrolipoamide C8H17NOS2 | mitochondrion | 3.2.1.3 | AMT and DLD and GLDC and GCSH | 3143729
Glycine-Cleavage Complex (Lipoamide), Mitochondrial | NAD+ + Dihydrolipoamide C8H17NOS2 <-> H+ + NADH + Lipoamide C8H15NOS2 | mitochondrion | - | AMT and DLD and GLDC and GCSH | -
Glycine-Cleavage Complex (Lipoylprotein), Mitochondrial | H+ + Glycine + Lipoylprotein S2X <-> CO2 + S Aminomethyldihydrolipoylprotein CH6NS2X | mitochondrion | 1.2.1.3 | AMT and DLD and GLDC and GCSH | 11434452, 9038835
Glycine-Cleavage Complex (Lipoylprotein) Irreversible, Mitochondrial | 5,6,7,8-Tetrahydrofolate + S Aminomethyldihydrolipoylprotein CH6NS2X -> Ammonium + 5,10-Methylenetetrahydrofolate + Dihydrolipolprotein H2S2X | mitochondrion | 2.1.2.10 | AMT and DLD and GLDC and GCSH | 15355973
Glycine-Cleavage Complex (Lipoylprotein), Mitochondrial | NAD+ + Dihydrolipolprotein H2S2X <-> H+ + NADH + Lipoylprotein S2X | mitochondrion | 1.8.1.4 | AMT and DLD and GLDC and GCSH | 15355973
Glycine C-Acetyltransferase | Acetyl-CoA + Glycine <-> CoA + L-2-Amino-3-oxobutanoate | mitochondrion | 1.1.3.15 | GCAT | 10777549, 4705431, 9038835
L-2-Amino-3-Oxobutanoate Decarboxylation, Mitochondrial (Spontaneous) | H+ + L-2-Amino-3-oxobutanoate -> CO2 + Aminoacetone | mitochondrion | - | - | 12097150
Glycine N-Acyltransferase | 3-Methylbut-2-enoyl-CoA + Glycine <-> H+ + CoA + 3-methylcrotonoylglycine | mitochondrion | 3.1.1.2 | GLYAT | 11226414, 12234471
Glycine N-Acyltransferase | Isovaleryl-CoA + Glycine <-> H+ + CoA + Isovalerylglycine | mitochondrion | 3.4.17.1 | GLYAT | 1309362
Glycine N-Acyltransferase | 2-Methylbutanoyl-CoA + Glycine <-> H+ + CoA + 2-methylbutyrylglycine | mitochondrion | 2.5.1.18 | GLYAT | 10903891, 9164836
Glycine N-Acyltransferase | Isobutyryl-CoA + Glycine <-> H+ + CoA + Isobutyrylglycine | mitochondrion | 3.4.21.59 | GLYAT | 1800960
Acetylation of Glycine | Acetyl-CoA + Glycine -> H+ + CoA + Acetyl-Glycine | mitochondrion | - | - | -
Formation of Propionyl-Glycine | Propanoyl-CoA + Glycine <-> H+ + CoA + Propionyl-Glycine | mitochondrion | - | GLYAT | -
Formation of Tiglylglycine | Trans-2-Methylbut-2-enoyl-CoA + Glycine <-> H+ + CoA + Tiglyl Glycine | mitochondrion | - | GLYAT | -
Phosphoglycerate Dehydrogenase | NAD+ + 3-Phospho-D-glycerate -> H+ + NADH + 3-Phosphohydroxypyruvate | cytosol | 2.3.1.12 | PHGDH | 11591435, 12814641, 15599942, 1679347, 7487879, 8188243
Phosphoserine Transaminase | L-Glutamate + 3-Phosphohydroxypyruvate -> 2-Oxoglutarate + O-Phospho-L-serine | cytosol | - | PSAT1 or PSAT1 | -
Phosphoserine Phosphatase (L-Serine) | H2O + O-Phospho-L-serine -> Phosphate + L-Serine | cytosol | - | PSPHP1 or PSPH | -
L-Serine Hydro-Lyase | L-Serine -> H2O + 2-Aminoacrylate | cytosol | 3.3.1.1 | SDS | 10734121, 10863037, 14770310
2-Aminoacrylate Hydrolysis | H2O + 2-Aminoacrylate -> Ammonium + Pyruvate | cytosol | - | SDS | -
L-Serine:Pyruvate Aminotransferase | Pyruvate + L-Serine -> L-Alanine + Hydroxypyruvate | cytosol | 3.4.11.4 | AGXT | 1968061, 3511062
Glycine Hydroxymethyltransferase, Reversible | L-Serine + 5,6,7,8-Tetrahydrofolate <-> H2O + Glycine + 5,10-Methylenetetrahydrofolate | cytosol | - | SHMT1 or SHMT1 | -
Glycine N-Methyltransferase | S-Adenosyl-L-methionine + Glycine -> H+ + S-Adenosyl-L-homocysteine + Sarcosine C3H7NO2 | cytosol | - | GNMT | 12750892, 15383652
N, N-Dimethylglycine:Electron-Transfer Flavoprotein Oxidoreductase (Demethylating) | H+ + NADPH + Formaldehyde + Sarcosine C3H7NO2 <-> H2O + NADP+ + N,N-Dimethylglycine | cytosol | - | PDPR or DMGDH | 8145081
Formation of Hexanoyl-Glycine | Glycine + Hexanoyl-CoA (n-C6:0CoA) -> H+ + CoA + Hexanoyl-Glycine | cytosol | - | GLYAT | -
Formation of Suberyl-Glycine | Glycine + Suberyl-CoA; octadioyl-CoA -> H+ + CoA + Suberyl-Glycine | cytosol | - | GLYAT | -
Sarcosine Oxidase, Peroxisomal | O2 + H2O + Sarcosine C3H7NO2 -> Hydrogen peroxide + Glycine + Formaldehyde | peroxisome | 1.5.1.10 | PIPOX | 10775527
Glycine Oxidase, Perixosomal | O2 + H2O + Glycine -> Hydrogen peroxide + Glyoxylate + Ammonium | peroxisome | 1.2.3.5 | - | 9604805
Serine-Pyruvate Aminotransferase (Irreversible), Peroxisomal | Pyruvate + L-Serine -> L-Alanine + Hydroxypyruvate | peroxisome | 1.15.1.1 | AGXT | 12649272, 9376114
Acetylation of Threonine | Acetyl-CoA + L-Threonine -> H+ + CoA + Acetyl-Threonine | mitochondrion | - | - | -
Acetylation of Homoserine | Acetyl-CoA + L-Homoserine -> H+ + CoA + Acetylhomoserine | mitochondrion | - | - | -
L-Threonine Deaminase | L-Threonine -> Ammonium + 2-Oxobutanoate | cytosol | - | SDS or SDSL | -
2-Oxobutanoate Dehydrogenase, Cytosolic | NAD+ + 2-Oxobutanoate + CoA -> NADH + CO2 + Propanoyl-CoA | cytosol | - | - | -
HMR_4284 | L-Threonine -> Acetaldehyde + Glycine | cytosol | - | - | 17494091, 17164132, 8593700
HMR_4696 | NAD+ + Choline -> H+ + NADH + Betaine aldehyde | cytosol | - | CHDH | 8145081
P-Cumic Alcohol:NAD+ Oxidoreductase | H2O + NAD+ + Betaine aldehyde <-> 2 H+ + NADH + Glycine betaine | cytosol | 3.5.1.42 | ALDH7A1 | 7021549
Betaine-Homocysteine S-Methyltransferase | L-Homocysteine + Glycine betaine -> N,N-Dimethylglycine + L-Methionine | cytosol | 2.1.1.5 | BHMT2 or BHMT | 9281325
P-Cumic Alcohol:NADP+ Oxidoreductase | H2O + NADP+ + Betaine aldehyde <-> 2 H+ + NADPH + Glycine betaine | cytosol | 2.7.1.48 | ALDH7A1 | 11306702, 9923963
Glycolate:Oxygen 2-Oxidoreductase | O2 + Glycolate C2H3O3 -> Hydrogen peroxide + Glyoxylate | cytosol | 3.6.3.1 | HAO1 or HAO2 | 25947375

Genes: SDS, AOC3, ALAS2, GCAT, ALAS1, BHMT2, BHMT, CHDH, DMGDH, AMT, DLD, GLDC, GCSH, SHMT2, SHMT1, GNMT, PHGDH, PIPOX, AGXT, ALDH7A1, GLYAT, PSAT1, PSPHP1, PSPH, SDSL, PDPR, HAO1, HAO2

Subsystem: Glycine, serine, alanine, and threonine metabolism